Cardiolipin Biosynthesis CL(20:3(11Z,14Z,17Z)/20:2(11Z,14Z)/18:4(6Z,9Z,12Z,15Z)/20:2(11Z,14Z)) (SMP0329858)

Organism: Mus musculus
Category: Metabolite Pathway / Metabolic

Summary:
Cardiolipin (CL) is an important component of the inner mitochondrial membrane where it constitutes about 20% of the total lipid composition. It is essential for the optimal function of numerous enzymes that are involved in mitochondrial energy metabolism (Wikipedia). Cardiolipin biosynthesis occurs mainly in the mitochondria, but there also exists an alternative synthesis route for CDP-diacylglycerol that takes place in the endoplasmic reticulum. This second route may supplement this pathway. All membrane-localized enzymes are coloured dark green in the image. First, dihydroxyacetone phosphate (or glycerone phosphate) from glycolysis is used by the cytosolic enzyme glycerol-3-phosphate dehydrogenase [NAD(+)] to synthesize sn-glycerol 3-phosphate. Second, the mitochondrial outer membrane enzyme glycerol-3-phosphate acyltransferase esterifies an acyl-group to the sn-1 position of sn-glycerol 3-phosphate to form 1-acyl-sn-glycerol 3-phosphate (lysophosphatidic acid or LPA). Third, the enzyme 1-acyl-sn-glycerol-3-phosphate acyltransferase converts LPA into phosphatidic acid (PA or 1,2-diacyl-sn-glycerol 3-phosphate) by esterifying an acyl-group to the sn-2 position of the glycerol backbone. PA is then transferred to the inner mitochondrial membrane to continue cardiolipin synthesis. Fourth, magnesium-dependent phosphatidate cytidylyltransferase catalyzes the conversion of PA into CDP-diacylglycerol. Fifth, CDP-diacylglycerol--glycerol-3-phosphate 3-phosphatidyltransferase synthesizes phosphatidylglycerophosphate (PGP). Sixth, phosphatidylglycerophosphatase and protein-tyrosine phosphatase dephosphorylates PGP to form phosphatidylglycerol (PG). Last, cardiolipin synthase catalyzes the synthesis of cardiolipin by transferring a phosphatidyl group from a second CDP-diacylglycerol to PG. It requires a divalent metal cation cofactor.

References:
PMID 3027100, PMID 3755721, PMID 3015943, PMID 1721057, PMID 16682971, PMID 16141072